One subsystem of EMBL GEMs Blattabacterium sp Cryptocercus punctulatus str Cpu, a genome-scale metabolic model of Blattabacterium sp Cryptocercus punctulatus str Cpu: 12 reactions and 11 genes.
The model file names no subsystems; reactions are grouped by the subsystem or pathway that their identifiers have in BiGG, VMH, KEGG or MetaCyc, so a group may be only a fragment of its pathway.

reaction | equation | compartment | EC | gene rule | PMID
3-deoxy-D-arabino-heptulosonate 7-phosphate synthetase | D-Erythrose 4-phosphate + H2O + Phosphoenolpyruvate => 2-Dehydro-3-deoxy-D-arabino-heptonate 7-phosphate + Phosphate | cytosol | 2.5.1.54 | WP_041178610.1 | -
3-dehydroquinate synthase | 2-Dehydro-3-deoxy-D-arabino-heptonate 7-phosphate => 3-Dehydroquinate + Phosphate | cytosol | 4.2.3.4 | WP_014246391.1 | -
3-dehydroquinate dehydratase, irreversible | 3-Dehydroquinate => 3-Dehydroshikimate + H2O | cytosol | 4.2.1.10 | WP_014246031.1 | -
Shikimate dehydrogenase | 3-Dehydroshikimate + H+ + NADPH <=> NADP+ + Shikimate | cytosol | 1.1.1.282 | WP_014246085.1 | -
Shikimate kinase | ATP + Shikimate => ADP + H+ + Shikimate 5-phosphate | cytosol | 2.7.1.71 | WP_014246330.1 | -
3-phosphoshikimate 1-carboxyvinyltransferase | Phosphoenolpyruvate + Shikimate 5-phosphate <=> 5-O-(1-Carboxyvinyl)-3-phosphoshikimate + Phosphate | cytosol | 2.5.1.19 | WP_014246256.1 or WP_014246314.1 | -
Chorismate synthase | 5-O-(1-Carboxyvinyl)-3-phosphoshikimate => Chorismate + Phosphate | cytosol | 4.2.3.5 | WP_014246119.1 | -
Chorismate mutase | Chorismate => Prephenate | cytosol | 5.4.99.5 | WP_014246254.1 or WP_041178610.1 | -
Prephenate dehydrogenase | NAD+ + Prephenate => 3-(4-Hydroxyphenyl)pyruvate + CO2 + NADH | cytosol | 1.3.1.12 | WP_014246256.1 | -
Tyrosine transaminase | 2-Oxoglutarate + L-Tyrosine <=> 3-(4-Hydroxyphenyl)pyruvate + L-Glutamate | cytosol | 2.6.1.1, 2.6.1.5, 2.6.1.57 | WP_014246255.1 or WP_014246268.1 | -
Phenylalanine transaminase | 2-Oxoglutarate + L-Phenylalanine <=> L-Glutamate + Phenylpyruvate | cytosol | 2.6.1.9 | WP_014246255.1 or WP_014246268.1 | -
Prephenate dehydratase | H+ + Prephenate => CO2 + H2O + Phenylpyruvate | cytosol | 4.2.1.91 | WP_014246254.1 | -

Genes: WP_014246254.1, WP_041178610.1, WP_014246119.1, WP_014246391.1, WP_014246031.1, WP_014246255.1, WP_014246268.1, WP_014246256.1, WP_014246314.1, WP_014246085.1, WP_014246330.1

Subsystem: Tyrosine, Tryptophan, and Phenylalanine Metabolism